Pyrimidine metabolism in Clostridium botulinum (strain Langeland / NCTC 10281 / Type F)
Subsystem of Path2Models BMID000000140662, a genome-scale metabolic model of Clostridium botulinum (strain Langeland / NCTC 10281 / Type F). It holds 81 reactions and 86 genes.
The model assigns no subsystems; reactions are grouped by the KEGG pathway of their KEGG reaction, so a group may be only a fragment of its pathway. Arrows are two-way because the pipeline did not curate directions.

reaction | equation | compartment | EC | gene rule | PMID
ATP:UMP phosphotransferase | UDP + ADP <-> ATP + UMP(2-) | intracellular | 2.7.4.14, 2.7.4.22, 2.7.4.25, 2.7.4.4 | CLI_2489 or CLI_1803 or MetaCyc_GJIE_2458_MONOMER or MetaCyc_GJIE_1779_MONOMER | -
UMP:diphosphate phospho-alpha-D-ribosyltransferase | uracil + 5-phosphoribosyl diphosphate <-> diphosphate(3-) + UMP(2-) | intracellular | 2.4.2.9 | CLI_0200 or CLI_1561 or CLI_2870 or MetaCyc_GJIE_181_MONOMER or MetaCyc_GJIE_1538_MONOMER or MetaCyc_GJIE_2834_MONOMER | -
Orotidine-5'-phosphate:diphosphate phospho-alpha-D-ribosyl-transferase | orotate + 5-phosphoribosyl diphosphate <-> diphosphate(3-) + orotidine 5'-phosphate(3-) | intracellular | 2.4.2.10 | CLI_3374 or MetaCyc_GJIE_3340_MONOMER | -
orotidine-5'-phosphate carboxy-lyase (UMP-forming) | H(+) + orotidine 5'-phosphate(3-) <-> CO(2) + UMP(2-) | intracellular | 4.1.1.23 | CLI_3377 or MetaCyc_GJIE_3343_MONOMER | -
N-Carbamoyl-beta-alanine amidohydrolase | 2 H(+) + H2O + N-carbamoyl-beta-alaninate <-> CO(2) + beta-alanine zwitterion + NH4(+) | intracellular | 3.5.1.6 | MetaCyc_GJIE_1792_MONOMER | -
UTP:ammonia ligase (ADP-forming) | 2 H(+) + CTP(3-) + ADP + phosphate <-> UTP (3-) + NH4(+) + ATP | intracellular | 6.3.4.2 | CLI_0187 | -
Cytidine aminohydrolase | H(+) + H2O + cytidine <-> NH4(+) + uridine | intracellular | 3.5.4.5 | CLI_2999 or MetaCyc_GJIE_41_MONOMER or MetaCyc_GJIE_182_MONOMER or MetaCyc_GJIE_307_MONOMER or MetaCyc_GJIE_2964_MONOMER | -
Cytosine aminohydrolase | H(+) + H2O + cytosine <-> NH4(+) + uracil | intracellular | 3.5.4.1 | CLI_2125 or MetaCyc_GJIE_2099_MONOMER | -
dCMP aminohydrolase | H(+) + H2O + dCMP(2-) <-> NH4(+) + dUMP | intracellular | 3.5.4.12, 3.5.4.14 | CLI_0201 or MetaCyc_GJIE_41_MONOMER or MetaCyc_GJIE_182_MONOMER or MetaCyc_GJIE_307_MONOMER | -
5,10-methylenetetrahydrofolate,NADPH:dUMP C-methyltransferase | H(+) + (6R)-5,10-methylenetetrahydrofolate + dUMP + NADPH <-> dTMP + NADP(+) + (6S)-5,6,7,8-tetrahydrofolate | intracellular | 2.1.1.148 | CLI_3686 or MetaCyc_GJIE_3651_MONOMER | -
5,10-Methylenetetrahydrofolate:dUMP C-methyltransferase | (6R)-5,10-methylenetetrahydrofolate + dUMP <-> dTMP + dihydrofolate(2-) | intracellular | 2.1.1.45 | CLI_0854 or MetaCyc_GJIE_831_MONOMER | -
ATP:dTMP phosphotransferase | dTDP + ADP <-> dTMP + ATP | intracellular | 2.7.4.12, 2.7.4.9 | CLI_0111 or MetaCyc_GJIE_92_MONOMER | -
Thymidylate 5'-phosphohydrolase | H2O + dTMP <-> thymidine + phosphate | intracellular | 3.1.3.35, 3.1.3.5 | CLI_0298 | -
ATP:thymidine 5'-phosphotransferase | H(+) + dTMP + ADP <-> ATP + thymidine | intracellular | 2.7.1.21 | CLI_0191 or MetaCyc_GJIE_172_MONOMER | -
thymidine:phosphate deoxy-alpha-D-ribosyltransferase | thymidine + phosphate <-> thymine + 2-deoxy-alpha-D-ribose 1-phosphate(2-) | intracellular | 2.4.2.2, 2.4.2.4 | MetaCyc_GJIE_1840_MONOMER | -
deoxyuridine:orthophosphate 2-deoxy-D-ribosyltransferase | 2'-deoxyuridine + phosphate <-> uracil + 2-deoxy-alpha-D-ribose 1-phosphate(2-) | intracellular | 2.4.2.1, 2.4.2.2, 2.4.2.23, 2.4.2.4 | CLI_1866 or MetaCyc_GJIE_1840_MONOMER | -
uracil hydro-lyase (adding D-ribose 5-phosphate;pseudouridine-5'-phosphate-forming) | H2O + pseudouridine 5'-phosphate(2-) <-> uracil + D-ribose 5-phosphate | intracellular | 3.2.-.-, 4.2.1.70 | CLI_1251 | -
5,6-Dihydrouracil:NADP+ oxidoreductase | H(+) + uracil + NADPH <-> NADP(+) + 5,6-dihydrouracil | intracellular | 1.3.1.1, 1.3.1.2 | MetaCyc_GJIE_2832_MONOMER | -
5,6-Dihydrouracil amidohydrolase | H2O + 5,6-dihydrouracil <-> H(+) + N-carbamoyl-beta-alaninate | intracellular | 3.5.2.2 | CLI_2942 or MetaCyc_GJIE_2906_MONOMER | -
5,6-Dihydrouracil:NAD+ oxidoreductase | H(+) + NADH(2-) + uracil <-> 5,6-dihydrouracil + NAD(+) | intracellular | 1.3.1.1 | MetaCyc_GJIE_2832_MONOMER | -
(S)-dihydroorotate:NAD+ oxidoreductase | H(+) + NADH(2-) + orotate <-> (S)-dihydroorotate + NAD(+) | intracellular | 1.3.1.14, 1.3.3.2, 1.3.99.11 | CLI_3375 or MetaCyc_GJIE_3342_MONOMER | -
(S)-dihydroorotate amidohydrolase | H2O + (S)-dihydroorotate <-> H(+) + N-carbamoyl-L-aspartate(2-) | intracellular | 3.5.2.3 | CLI_3378 or MetaCyc_GJIE_3344_MONOMER | -
carbamoyl-phosphate:L-aspartate carbamoyltransferase | H(+) + N-carbamoyl-L-aspartate(2-) + phosphate <-> carbamoyl phosphate(2-) + L-aspartate(1-) | intracellular | 2.1.3.2 | CLI_3379 or CLI_3380 or MetaCyc_GJIE_2905_MONOMER or MetaCyc_GJIE_3345_MONOMER or MetaCyc_GJIE_3346_MONOMER | -
hydrogen-carbonate:L-glutamine amido-ligase (ADP-forming, carbamate-phosphorylating) | H2O + 2 ATP + L-glutamine zwitterion + bicarbonate <-> 2 H(+) + carbamoyl phosphate(2-) + 2 ADP + L-glutamate + phosphate | intracellular | 6.3.5.5 | CLI_1839 or CLI_1840 or MetaCyc_GJIE_1815_MONOMER or MetaCyc_GJIE_1816_MONOMER | -
UTP:L-glutamine amido-ligase (ADP-forming) | 2 H(+) + CTP(3-) + ADP + L-glutamate + phosphate <-> UTP (3-) + H2O + ATP + L-glutamine zwitterion | intracellular | 6.3.4.2 | CLI_0187 or MetaCyc_GJIE_168_MONOMER | -
UTP:RNA uridylyltransferase | diphosphate(3-) + A 3'-phosphopolynucleotide <-> UTP (3-) + A 3'-phosphopolynucleotide | intracellular | 2.7.7.48, 2.7.7.52, 2.7.7.6 | CLI_2574 or CLI_3634 or CLI_3670 or CLI_3671 | -
polyribonucleotide:phosphate uridylyltransferase | UDP + A 3'-phosphopolynucleotide <-> A 3'-phosphopolynucleotide + phosphate | intracellular | 2.7.7.8 | CLI_2468 | -
CTP:RNA cytidylyltransferase (DNA-directed) | A 3'-phosphopolynucleotide + CTP(3-) <-> diphosphate(3-) + A 3'-phosphopolynucleotide | intracellular | 2.7.7.48, 2.7.7.6 | CLI_2574 or CLI_3634 or CLI_3670 or CLI_3671 | -
polyribonucleotide:phosphate cytidylyltransferase | CDP + A 3'-phosphopolynucleotide <-> A 3'-phosphopolynucleotide + phosphate | intracellular | 2.7.7.8 | CLI_2468 | -
Deoxycytidine triphosphate:DNA deoxynucleotidyltransferase (DNA-directed) | diphosphate(3-) + DNA <-> dCTP(3-) + DNA | intracellular | 2.7.7.7 | CLI_0002 or CLI_0047 or CLI_0113 or CLI_0329 or CLI_2479 or CLI_3021 or CLI_3068 or CLI_3558 | -
dCTP:uridine 5'-phosphotransferase | 2 H(+) + dCDP + UMP(2-) <-> uridine + dCTP(3-) | intracellular | 2.7.1.48 | CLI_0261 or CLI_2617 | -
dCTP:cytidine 5'-phosphotransferase | 2 H(+) + CMP + dCDP <-> cytidine + dCTP(3-) | intracellular | 2.7.1.48 | CLI_0261 or CLI_2617 | -
ATP:cytidine 5'-phosphotransferase | H(+) + CMP + ADP <-> ATP + cytidine | intracellular | 2.7.1.-, 2.7.1.48, 2.7.1.76 | CLI_0261 or CLI_2617 | -
UTP:cytidine 5'-phosphotransferase | 2 H(+) + UDP + CMP <-> UTP (3-) + cytidine | intracellular | 2.7.1.48 | CLI_0261 or CLI_2617 | -
GTP:cytidine 5'-phosphotransferase | H(+) + cytidine + GTP <-> H(+) + GDP(2-) + CMP | intracellular | 2.7.1.-, 2.7.1.48 | CLI_0261 or CLI_2617 | -
GTP:uridine 5'-phosphotransferase | H(+) + uridine + GTP <-> H(+) + GDP(2-) + UMP(2-) | intracellular | 2.7.1.48 | CLI_0261 or CLI_2617 or MetaCyc_GJIE_241_MONOMER or MetaCyc_GJIE_2582_MONOMER | -
ATP:uridine 5'-phosphotransferase | H(+) + ADP + UMP(2-) <-> uridine + ATP | intracellular | 2.7.1.48 | CLI_0261 or CLI_2617 or MetaCyc_GJIE_241_MONOMER or MetaCyc_GJIE_2582_MONOMER | -
UTP:uridine 5'-phosphotransferase | 2 H(+) + UDP + UMP(2-) <-> UTP (3-) + uridine | intracellular | 2.7.1.48 | CLI_0261 or CLI_2617 | -
ITP:uridine 5'-phosphotransferase | 2 H(+) + UMP(2-) + IDP <-> uridine + ITP(3-) | intracellular | 2.7.1.48 | CLI_0261 or CLI_2617 | -
ITP:cytidine 5'-phosphotransferase | 2 H(+) + CMP + IDP <-> cytidine + ITP(3-) | intracellular | 2.7.1.48 | CLI_0261 or CLI_2617 | -
dATP:cytidine 5'-phosphotransferase | H(+) + CMP + dADP <-> dATP + cytidine | intracellular | 2.7.1.48 | CLI_0261 or CLI_2617 | -
dGTP:cytidine 5'-phosphotransferase | 2 H(+) + CMP + dGDP <-> cytidine + dGTP(3-) | intracellular | 2.7.1.48 | CLI_0261 or CLI_2617 | -
dTTP:cytidine 5'-phosphotransferase | 2 H(+) + dTDP + CMP <-> cytidine + dTTP(3-) | intracellular | 2.7.1.48 | CLI_0261 or CLI_2617 | -
dUTP:cytidine 5'-phosphotransferase | 2 H(+) + CMP + dUDP <-> cytidine + dUTP(3-) | intracellular | 2.7.1.48 | CLI_0261 or CLI_2617 | -
Cytidine-5'-monophosphate phosphohydrolase | H2O + CMP <-> cytidine + phosphate | intracellular | 3.1.3.1, 3.1.3.2, 3.1.3.5 | CLI_0298 | -
Cytidine:orthophosphate alpha-D-ribosyltransferase | cytidine + phosphate <-> alpha-D-ribose 1-phosphate(2-) + cytosine | intracellular | 2.4.2.2 | CLI_1865 | -
Cytidine ribohydrolase | H2O + cytidine <-> beta-D-ribose + cytosine | intracellular | 3.2.2.1, 3.2.2.3, 3.2.2.8 | CLI_1865 | -
Uridine:phosphate alpha-D-ribosyltransferase | uridine + phosphate <-> uracil + alpha-D-ribose 1-phosphate(2-) | intracellular | 2.4.2.2, 2.4.2.3 | MetaCyc_GJIE_1840_MONOMER | -
dUTP:uridine 5'-phosphotransferase | 2 H(+) + dUDP + UMP(2-) <-> uridine + dUTP(3-) | intracellular | 2.7.1.48 | CLI_0261 or CLI_2617 | -
2'-Deoxyuridine 5'-triphosphate:oxydized-thioredoxin 2'-oxidoreductase | thioredoxin disulfide + H2O + dUTP(3-) <-> UTP (3-) + thioredoxin | intracellular | 1.17.4.2 | CLI_0149 | -
2'-Deoxyuridine 5'-diphosphate:oxidized-thioredoxin 2'-oxidoreductase | thioredoxin + UDP <-> thioredoxin disulfide + H2O + dUDP | intracellular | 1.17.4.1 | CLI_2863 or CLI_2864 or MetaCyc_GJIE_2827_MONOMER or MetaCyc_GJIE_2828_MONOMER | -
ATP:dUMP phosphotransferase | dUDP + ADP <-> dUMP + ATP | intracellular | 2.7.4.14, 2.7.4.22, 2.7.4.25, 2.7.4.4, 2.7.4.9, 2.7.4.- | CLI_0111 | -
dUTP nucleotidohydrolase | H2O + dUTP(3-) <-> H(+) + diphosphate(3-) + dUMP | intracellular | 3.6.1.19, 3.6.1.23 | CLI_1320 or CLI_3432 or MetaCyc_GJIE_1296_MONOMER | -
ATP:deoxyuridine 5'-phosphotransferase | H(+) + dUMP + ADP <-> ATP + 2'-deoxyuridine | intracellular | 2.7.1.21, 2.7.1.76 | CLI_0191 or MetaCyc_GJIE_172_MONOMER | -
Deoxycytidine aminohydrolase | H(+) + H2O + 2'-deoxycytidine <-> NH4(+) + 2'-deoxyuridine | intracellular | 3.5.4.14, 3.5.4.5 | CLI_2999 | -
5-Methylcytosine aminohydrolase | H(+) + H2O + 5-methylcytosine <-> NH4(+) + thymine | intracellular | 3.5.4.1 | CLI_2125 | -
dCTP aminohydrolase | H(+) + H2O + dCTP(3-) <-> NH4(+) + dUTP(3-) | intracellular | 3.5.4.13, 3.5.4.14 | - | -
ATP:dUDP phosphotransferase | H(+) + ATP + dUDP <-> dUTP(3-) + ADP | intracellular | 2.7.4.6 | - | -
5,6-Dihydrothymine:NADP+ oxidoreductase | H(+) + thymine + NADPH <-> NADP(+) + 5,6-dihydrothymine | intracellular | 1.3.1.2 | MetaCyc_GJIE_2832_MONOMER | -
5,6-Dihydrothymine amidohydrolase | H2O + 5,6-dihydrothymine <-> H(+) + 3-ureido-isobutyrate | intracellular | 3.5.2.2 | CLI_2942 or MetaCyc_GJIE_2906_MONOMER | -
5,6-Dihydrothymine:NAD+ oxidoreductase | H(+) + NADH(2-) + thymine <-> 5,6-dihydrothymine + NAD(+) | intracellular | 1.3.1.1 | MetaCyc_GJIE_2832_MONOMER | -
NADPH:oxidized-thioredoxin oxidoreductase | H(+) + thioredoxin disulfide + NADPH <-> thioredoxin + NADP(+) | intracellular | 1.6.4.5, 1.8.1.9 | CLI_1340 or CLI_1344 or CLI_3615 or MetaCyc_GJIE_1316_MONOMER or MetaCyc_GJIE_1320_MONOMER | -
2'-Deoxyuridine 5'-triphosphate:oxydized-thioredoxin 2'-oxidoreductase | thioredoxin + CTP(3-) <-> thioredoxin disulfide + H2O + dCTP(3-) | intracellular | 1.17.4.2 | CLI_0149 | -
ATP:dCDP phosphotransferase | H(+) + ATP + dCDP <-> dCTP(3-) + ADP | intracellular | 2.7.4.6 | - | -
2'-Deoxycytidine diphosphate:oxidized-thioredoxin 2'-oxidoreductase | thioredoxin + CDP <-> thioredoxin disulfide + H2O + dCDP | intracellular | 1.17.4.1 | CLI_2863 or CLI_2864 | -
ATP:dCMP phosphotransferase | dCDP + ADP <-> dCMP(2-) + ATP | intracellular | 2.7.4.14, 2.7.4.25, 2.7.4.- | CLI_1803 or MetaCyc_GJIE_1779_MONOMER | -
2'-Deoxycytidine 5'-monophosphate phosphohydrolase | H2O + dCMP(2-) <-> 2'-deoxycytidine + phosphate | intracellular | 3.1.3.-, 3.1.3.5 | CLI_0298 | -
dCDP nucleotidohydrolase | H2O + dCDP <-> H(+) + dCMP(2-) + phosphate | intracellular | 3.6.1.12, 3.6.1.15, 3.6.1.19, 3.6.1.6, 3.6.1.9 | CLI_1803 | -
deoxythymidine triphosphate:DNA deoxynucleotidyltransferase (DNA-directed) | diphosphate(3-) + DNA <-> dTTP(3-) + DNA | intracellular | 2.7.7.7 | CLI_0002 or CLI_0047 or CLI_0113 or CLI_0329 or CLI_2479 or CLI_3021 or CLI_3068 or CLI_3558 | -
dTTP:uridine 5'-phosphotransferase | 2 H(+) + dTDP + UMP(2-) <-> uridine + dTTP(3-) | intracellular | 2.7.1.48 | CLI_0261 or CLI_2617 | -
ATP:dTDP phosphotransferase | H(+) + dTDP + ATP <-> dTTP(3-) + ADP | intracellular | 2.7.4.6 | - | -
dATP:uridine 5'-phosphotransferase | H(+) + dADP + UMP(2-) <-> dATP + uridine | intracellular | 2.7.1.48 | CLI_0261 or CLI_2617 | -
dGTP:uridine 5'-phosphotransferase | 2 H(+) + dGDP + UMP(2-) <-> uridine + dGTP(3-) | intracellular | 2.7.1.48 | CLI_0261 or CLI_2617 | -
Uridine 5'-monophosphate phosphohydrolase | H2O + UMP(2-) <-> uridine + phosphate | intracellular | 3.1.3.1, 3.1.3.2, 3.1.3.25, 3.1.3.31, 3.1.3.5, 3.1.4.16 | CLI_0298 | -
Uridine triphosphate pyrophosphohydrolase | H(+) + diphosphate(3-) + UMP(2-) <-> UTP (3-) + H2O | intracellular | 3.1.3.31, 3.1.4.1, 3.6.1.19, 3.6.1.23, 3.6.1.8, 3.6.1.9 | CLI_3432 | -
ATP:UDP phosphotransferase | H(+) + UDP + ATP <-> UTP (3-) + ADP | intracellular | 2.7.4.6 | - | -
(S)-dihydroorotate:fumarate oxidoreductase | orotate + succinate(2-) <-> (S)-dihydroorotate + fumarate(2-) | intracellular | 1.3.98.1 | CLI_3375 or MetaCyc_GJIE_3341_MONOMER | -
(S)-dihydroorotate:quinone oxidoreductase | orotate + a quinol <-> a quinone + (S)-dihydroorotate | intracellular | 1.3.5.2 | CLI_3375 | -
ATP:CMP phosphotransferase | CDP + ADP <-> ATP + CMP | intracellular | 2.7.4.14, 2.7.4.25, 2.7.4.3 | CLI_1803 or MetaCyc_GJIE_1779_MONOMER | -
ATP:pseudouridine 5'-phosphotransferase | H(+) + pseudouridine 5'-phosphate(2-) + ADP <-> ATP + pseudouridine | intracellular | 2.7.1.83 | CLI_1250 | -
ATP:CDP phosphotransferase | H(+) + CDP + ATP <-> CTP(3-) + ADP | intracellular | 2.7.4.3, 2.7.4.6 | - | -

Genes: CLI_2863, CLI_2864, MetaCyc_GJIE_2827_MONOMER, MetaCyc_GJIE_2828_MONOMER, CLI_2489, CLI_1803, MetaCyc_GJIE_2458_MONOMER, MetaCyc_GJIE_1779_MONOMER, CLI_3686, MetaCyc_GJIE_3651_MONOMER, CLI_1839, CLI_1840, MetaCyc_GJIE_1815_MONOMER, MetaCyc_GJIE_1816_MONOMER, CLI_3379, CLI_3380, MetaCyc_GJIE_2905_MONOMER, MetaCyc_GJIE_3345_MONOMER, MetaCyc_GJIE_3346_MONOMER, CLI_3378, MetaCyc_GJIE_3344_MONOMER, CLI_3375, MetaCyc_GJIE_3341_MONOMER, CLI_3374, MetaCyc_GJIE_3340_MONOMER, CLI_2468, CLI_2574, CLI_3634, CLI_3670, CLI_3671, CLI_0187, MetaCyc_GJIE_168_MONOMER, CLI_0200, CLI_1561, CLI_2870, MetaCyc_GJIE_181_MONOMER, MetaCyc_GJIE_1538_MONOMER, MetaCyc_GJIE_2834_MONOMER, CLI_0261, CLI_2617, MetaCyc_GJIE_241_MONOMER, MetaCyc_GJIE_2582_MONOMER, CLI_0298, CLI_2942, MetaCyc_GJIE_2906_MONOMER, CLI_2999, MetaCyc_GJIE_41_MONOMER, MetaCyc_GJIE_182_MONOMER, MetaCyc_GJIE_307_MONOMER, MetaCyc_GJIE_2964_MONOMER, CLI_2125, MetaCyc_GJIE_2099_MONOMER, CLI_1865, CLI_1340, CLI_1344, CLI_3615, MetaCyc_GJIE_1316_MONOMER, MetaCyc_GJIE_1320_MONOMER, CLI_0149, CLI_0002, CLI_0047, CLI_0113, CLI_0329, CLI_2479, CLI_3021, CLI_3068, CLI_3558, CLI_0201, CLI_1320, CLI_3432, MetaCyc_GJIE_1296_MONOMER, CLI_0111, CLI_0191, MetaCyc_GJIE_172_MONOMER, CLI_1866, MetaCyc_GJIE_1840_MONOMER, CLI_0854, MetaCyc_GJIE_831_MONOMER, MetaCyc_GJIE_92_MONOMER, CLI_1250, CLI_3377, MetaCyc_GJIE_3343_MONOMER, CLI_1251, MetaCyc_GJIE_3342_MONOMER, MetaCyc_GJIE_1792_MONOMER, MetaCyc_GJIE_2832_MONOMER